One subsystem of filtered-Reactions.tbl (DriesClose/Validation-PaRMMoSaHN), a genome-scale metabolic model of an organism or community that the file does not name: 4 reactions and 5 genes.

1. acetyl-CoA:phosphate acetyltransferase, EC 2.3.1.8
   Phosphate + Acetyl-CoA <-> CoA + Acetylphosphate  (cytosol)
   Genes: EABAIN_08950
   KEGG R00230; MetaNetX MNXR103319

2. ATP:acetate phosphotransferase, EC 2.7.2.1
   ATP + Acetate <-> ADP + Acetylphosphate  (cytosol)
   Genes: EABAIN_11190 or EABAIN_11195
   KEGG R00315; MetaNetX MNXR95269

3. Acetyl-CoA:acetyl-CoA C-acetyltransferase, EC 2.3.1.16, 2.3.1.9
   2 Acetyl-CoA <-> CoA + Acetoacetyl-CoA  (cytosol)
   Genes: EABAIN_08110 or EABAIN_09725
   KEGG R00238; MetaNetX MNXR95194

4. butanoyl-CoA:acetyl-CoA C-butanoyltransferase, EC 2.3.1.9, 2.3.1.16
   Acetyl-CoA + Butyryl-CoA <-> CoA + 3-Oxohexanoyl-CoA  (cytosol)
   Genes: EABAIN_08110 or EABAIN_09725
   KEGG R01177; MetaNetX MNXR95196

Genes: EABAIN_08950, EABAIN_08110, EABAIN_09725, EABAIN_11190, EABAIN_11195

Subsystem: L-lysine fermentation to acetate and butanoate